Path2Models BMID000000142055: Novobiocin biosynthesis
Organism: Pseudomonas denitrificans ATCC 13867
1 reaction and 4 genes.
The model assigns no subsystems; reactions are grouped by the KEGG pathway of their KEGG reaction, so a group may be only a fragment of its pathway. Arrows are two-way because the pipeline did not curate directions.

1. L-tyrosine:2-oxoglutarate aminotransferase (MNXR32524_i), EC 2.6.1.1, 2.6.1.5, 2.6.1.57, 2.6.1.9
   2-oxoglutarate + L-tyrosine zwitterion ⇌ 3-(4-hydroxyphenyl)pyruvate + L-glutamate  (intracellular)
   Genes: H681_05455 or H681_17110 or H681_16815 or H681_17045

Genes: H681_05455, H681_17110, H681_16815, H681_17045